One subsystem of KBase model GCF_000521565.1, a genome-scale metabolic model of Buchnera aphidicola str. G002 (Myzus persicae): 9 reactions and 6 genes.
The model file names no subsystems; reactions are grouped by the subsystem or pathway that their identifiers have in BiGG, VMH, KEGG or MetaCyc, so a group may be only a fragment of its pathway.

reaction | equation | compartment | EC | gene rule | PMID
L-glutamate 5-semialdehyde dehydratase (spontaneous) | L-Glutamate5-semialdehyde → H2O + H+ + 1-Pyrroline-5-carboxylate | cytosol | - | - | -
L-Proline:NADP+ 5-oxidoreductase | NADPH + 2 H+ + 1-Pyrroline-5-carboxylate → NADP + L-Proline | cytosol | 1.5.1.2 | - | -
N2-Acetyl-L-ornithine:2-oxoglutarate aminotransferase | 2-Oxoglutarate + N-Acetylornithine ⇌ L-Glutamate + 2-Acetamido-5-oxopentanoate | cytosol | 2.6.1.11 | BUMPG002_RS02720 | -
Acetyl-CoA:L-glutamate N-acetyltransferase | Acetyl-CoA + L-Glutamate → CoA + H+ + N-Acetyl-L-glutamate | cytosol | 2.3.1.1 | BUMPG002_RS02320 | -
ATP:N-acetyl-L-glutamate 5-phosphotransferase | ATP + N-Acetyl-L-glutamate ⇌ ADP + n-acetylglutamyl-phosphate | cytosol | 2.7.2.8 | BUMPG002_RS00250 | -
N-acetyl-L-glutamate-5-semialdehyde:NADP+ 5-oxidoreductase (phosphrylating) | NADPH + H+ + n-acetylglutamyl-phosphate → NADP + Phosphate + 2-Acetamido-5-oxopentanoate | cytosol | 1.2.1.38 | BUMPG002_RS00245 | -
N2-Acetyl-L-ornithine amidohydrolase | H2O + N-Acetylornithine ⇌ Acetate + Ornithine | cytosol | 3.5.1.14, 3.5.1.16 | BUMPG002_RS00240 | -
Carbamoyl-phosphate:L-ornithine carbamoyltransferase | Ornithine + Carbamoylphosphate → Phosphate + H+ + Citrulline | cytosol | 2.1.3.3 | BUMPG002_RS01870 | -
L-ornithine carboxy-lyase (putrescine-forming) | Ornithine + H+ → CO2 + Putrescine | cytosol | 4.1.1.17 | - | -

Subsystem: Arginine and proline metabolism